One subsystem of Path2Models BMID000000141995, a genome-scale metabolic model of Chlamydia trachomatis serovar L2b (strain UCH-1/proctitis): 5 reactions and 2 genes.
The model assigns no subsystems; reactions are grouped by the KEGG pathway of their KEGG reaction, so a group may be only a fragment of its pathway. Arrows are two-way because the pipeline did not curate directions.

1. ATP:D-tagatose-6-phosphate 1-phosphotransferase, EC 2.7.1.11, 2.7.1.144, 2.7.1.145, 2.7.1.56
   H(+) + D-tagatose 1,6-bisphosphate + ADP <-> ATP + D-tagatofuranose 6-phosphate(2-)  (intracellular)
   Genes: CTLon_0452

2. CTP:D-Tagatose 6-phosphate 1-phosphotransferase, EC 2.7.1.11
   2 H(+) + D-tagatose 1,6-bisphosphate + CDP <-> CTP(3-) + D-tagatofuranose 6-phosphate(2-)  (intracellular)
   Genes: CTLon_0452

3. UTP:D-Tagatose 6-phosphate 1-phosphotransferase, EC 2.7.1.11
   2 H(+) + D-tagatose 1,6-bisphosphate + UDP <-> UTP (3-) + D-tagatofuranose 6-phosphate(2-)  (intracellular)
   Genes: CTLon_0452

4. ITP:D-Tagatose 6-phosphate 1-phosphotransferase, EC 2.7.1.11
   2 H(+) + D-tagatose 1,6-bisphosphate + IDP <-> ITP(3-) + D-tagatofuranose 6-phosphate(2-)  (intracellular)
   Genes: CTLon_0452

5. alpha-D-Glucose 1-phosphate 1,6-phosphomutase, EC 5.4.2.10, 5.4.2.2, 5.4.2.5, 5.4.2.6, 5.4.2.8
   alpha-D-glucose 6-phosphate(2-) <-> alpha-D-glucose 1-phosphate(2-)  (intracellular)
   Genes: MetaCyc_GJU4_309_MONOMER

Subsystem: Galactose metabolism